Exchange/demand reaction in Bifidobacterium animalis lactis Bi 07
Subsystem of AGORA2 Bifidobacterium animalis lactis Bi 07, a genome-scale metabolic model of Bifidobacterium animalis lactis Bi 07, version 2.01. It holds 140 reactions and 99 genes.

1. Demand for ATP, Cytosolic (DM_atp_c_)
   ATP + H2O => ADP + H+ + phosphate  (cytosol)

2. DNA replication (dreplication)
   => DNA replication  (cytosol)
   Genes: 742729.5.peg.6 and 742729.5.peg.5 and 742729.5.peg.600 and 742729.5.peg.768 and (742729.5.peg.1235 or 742729.5.peg.1288) and (742729.5.peg.1495 or 742729.5.peg.544) and 742729.5.peg.229 and 742729.5.peg.1107 and 742729.5.peg.227 and 742729.5.peg.1 and 742729.5.peg.215 and 742729.5.peg.950 and 742729.5.peg.2 and 742729.5.peg.647 and 742729.5.peg.711 and 742729.5.peg.1100

3. Protein biosynthesis (pbiosynthesis)
   => Protein biosynthesis  (cytosol)
   Genes: 742729.5.peg.447 and 742729.5.peg.410 and 742729.5.peg.411 and 742729.5.peg.407 and 742729.5.peg.397 and 742729.5.peg.1494 and 742729.5.peg.280 and 742729.5.peg.408 and 742729.5.peg.399 and 742729.5.peg.398 and (742729.5.peg.532 or 742729.5.peg.517) and 742729.5.peg.834 and 742729.5.peg.70 and 742729.5.peg.731 and 742729.5.peg.311 and 742729.5.peg.631 and 742729.5.peg.403 and 742729.5.peg.765 and 742729.5.peg.782 and 742729.5.peg.419 and 742729.5.peg.730 and 742729.5.peg.1473 and 742729.5.peg.743 and 742729.5.peg.505 and 742729.5.peg.413 and 742729.5.peg.648 and 742729.5.peg.682 and 742729.5.peg.387 and 742729.5.peg.400 and 742729.5.peg.1626 and 742729.5.peg.388 and 742729.5.peg.363 and 742729.5.peg.267 and 742729.5.peg.1164 and 742729.5.peg.1163 and 742729.5.peg.287 and 742729.5.peg.434 and 742729.5.peg.418 and 742729.5.peg.396 and 742729.5.peg.1496 and 742729.5.peg.404 and 742729.5.peg.405 and 742729.5.peg.1298 and 742729.5.peg.630 and 742729.5.peg.1538 and 742729.5.peg.401 and 742729.5.peg.406 and 742729.5.peg.409 and 742729.5.peg.1472 and 742729.5.peg.412 and 742729.5.peg.683 and 742729.5.peg.944 and 742729.5.peg.242 and 742729.5.peg.1464 and 742729.5.peg.1474 and 742729.5.peg.320 and 742729.5.peg.332 and 742729.5.peg.395 and 742729.5.peg.402 and 742729.5.peg.900 and 742729.5.peg.949 and 742729.5.peg.1493 and 742729.5.peg.364 and 742729.5.peg.1422 and 742729.5.peg.394 and 742729.5.peg.302 and 742729.5.peg.417 and 742729.5.peg.376 and 742729.5.peg.275 and 742729.5.peg.421 and 742729.5.peg.312

4. RNA transcription (rtranscription)
   => RNA transcription  (cytosol)
   Genes: 742729.5.peg.1613 and 742729.5.peg.1108 and 742729.5.peg.1625 and 742729.5.peg.420 and 742729.5.peg.272 and 742729.5.peg.1350 and 742729.5.peg.286 and 742729.5.peg.1351 and 742729.5.peg.424

Boundary reactions, cytosol, leaves the system: 5-Methylthio-D-ribose; glycolaldehyde; cardiolipin (tetraoctadecanoyl, n-C18:0); cardiolipin (14-methyl-hexadecanoyl, anteiso-C17); cardiolipin (15-methyl-hexadecanoyl, iso-C17); 5-Deoxyadenosine; KDO(2)-lipid IV(A) with laurate; teichuronic acid (GlcA + GalNac, 45 repeating unit).

Boundary reactions, cytosol, both ways: 4,5-dihydroxy-2,3-pentanedione; Produced biomass; Peptidoglycan polymer (n-1 subunits); Reduced glutathione.

Boundary reactions, extracellular space, both ways: 4-Aminobenzoate; 4-Amino-5-hydroxymethyl-2-methylpyrimidine; 5-Methyltetrahydrofolate; chenodeoxycholate; lithocholate; taurolithocholate; L-cysteate(1-); Glycodeoxycholic Acid; Acetate; Acetaldehyde; L-alanyl-L-aspartate; L-alanyl-L-glutamine; L-alanyl-L-glutamate; L-alanylglycine; L-alanyl-L-histidine; L-alanyl-L-leucine; L-alanyl-L-threonine; L-arabinose; Arabinotriose; L-arginine; L-asparagine; Biotin; butanesulfonate; calcium(2+); Cadmium; L-cysteinylglycine; Cholate; Chloride; Carbon dioxide; Co2+; Cu2+; deoxycholic acid; Dextrin; glycochenodeoxycholate; 1,4-Dihydroxy-2-naphthoate; ethanesulfonate; Ethanol; Fe2+; Fe3+; Folate; Formate; Fumarate; D-Galactose; D-Galactosamine; glycocholate; D-glucose; L-glutamine; Glycine; Glycyl-L-asparagine; Glycyl-L-aspartate; Glycerol; Gly-Cys; Glycyl-L-glutamine; Glycyl-L-glutamate; Glycylleucine; Glycyl-L-methionine; Glycylphenylalanine; Glycylproline; Glycyl-L-tyrosine; proton; Water; hexanesulfonate; Hg2+; L-histidine; Hypoxanthine; L-isoleucine; Isethionic acid; potassium; L-lactate; Lactulose; Lactose; L-leucine; L-lysine; Maltose; Maltohexaose; maltotriose; mannotriose (beta-1,4); Melibiose; D-Methionine; L-methionine; L-methionyl-L-alanine; L-Methionine Sulfoxide; magnesium; Mn2+; 3-(n-Morpholino)Propanesulfonic Acid; Menaquinone 7; methanesulfonate; Sodium; Nicotinate; Ammonium; O2; octadecanoate (n-C18:0); Ornithine; Lead; L-phenylalanine; Protoheme; hydrogenphosphate; (R)-Pantothenate; Pyridoxamine; Pyridoxal; Pyridoxine; Raffinose; D-ribose; Riboflavin; Siroheme; sulfate; Stachyose; Succinate; Sucrose; sulfoacetate; Taurine; taurocholate; taurochenodeoxycholate; Taurodeoxycholic acid; 5,6,7,8-Tetrahydrofolate; Thiamin; L-tryptophan; L-tyrosine; Urea; Uridine; L-valine; Xanthine; aldehydo-D-xylose; Zinc.

Genes: 742729.5.peg.6, 742729.5.peg.5, 742729.5.peg.600, 742729.5.peg.768, 742729.5.peg.1235, 742729.5.peg.1288, 742729.5.peg.1495, 742729.5.peg.544, 742729.5.peg.229, 742729.5.peg.1107, 742729.5.peg.227, 742729.5.peg.1, 742729.5.peg.215, 742729.5.peg.950, 742729.5.peg.2, 742729.5.peg.647, 742729.5.peg.711, 742729.5.peg.1100, 742729.5.peg.447, 742729.5.peg.410, 742729.5.peg.411, 742729.5.peg.407, 742729.5.peg.397, 742729.5.peg.1494, 742729.5.peg.280, 742729.5.peg.408, 742729.5.peg.399, 742729.5.peg.398, 742729.5.peg.532, 742729.5.peg.517, 742729.5.peg.834, 742729.5.peg.70, 742729.5.peg.731, 742729.5.peg.311, 742729.5.peg.631, 742729.5.peg.403, 742729.5.peg.765, 742729.5.peg.782, 742729.5.peg.419, 742729.5.peg.730, 742729.5.peg.1473, 742729.5.peg.743, 742729.5.peg.505, 742729.5.peg.413, 742729.5.peg.648, 742729.5.peg.682, 742729.5.peg.387, 742729.5.peg.400, 742729.5.peg.1626, 742729.5.peg.388, 742729.5.peg.363, 742729.5.peg.267, 742729.5.peg.1164, 742729.5.peg.1163, 742729.5.peg.287, 742729.5.peg.434, 742729.5.peg.418, 742729.5.peg.396, 742729.5.peg.1496, 742729.5.peg.404, 742729.5.peg.405, 742729.5.peg.1298, 742729.5.peg.630, 742729.5.peg.1538, 742729.5.peg.401, 742729.5.peg.406, 742729.5.peg.409, 742729.5.peg.1472, 742729.5.peg.412, 742729.5.peg.683, 742729.5.peg.944, 742729.5.peg.242, 742729.5.peg.1464, 742729.5.peg.1474, 742729.5.peg.320, 742729.5.peg.332, 742729.5.peg.395, 742729.5.peg.402, 742729.5.peg.900, 742729.5.peg.949, 742729.5.peg.1493, 742729.5.peg.364, 742729.5.peg.1422, 742729.5.peg.394, 742729.5.peg.302, 742729.5.peg.417, 742729.5.peg.376, 742729.5.peg.275, 742729.5.peg.421, 742729.5.peg.312, 742729.5.peg.1613, 742729.5.peg.1108, 742729.5.peg.1625, 742729.5.peg.420, 742729.5.peg.272, 742729.5.peg.1350, 742729.5.peg.286, 742729.5.peg.1351, 742729.5.peg.424